# Viral life cycle - HIV-1 - Pseudomonas sp. MT-1
KEGG pathway psmt03250
Organism: Pseudomonas sp. MT-1 (Prokaryotes > Bacteria > other Gammaproteobacteria > Pseudomonas)
The steps and any description are KEGG's general ones. This genome's genes are matched to them by orthology.
Class: Genetic Information Processing > Information processing in viruses

[Genes]
- MT1_1470: peptidyl-prolyl cis-trans isomerase [K03767; EC 5.2.1.8]
